A KEGG organism pathway
Organism: Herbaspirillum sp. DW155 (Prokaryotes > Bacteria > Betaproteobacteria > Herbaspirillum)
Genes are placed on KEGG's reference pathway by orthology. The organism may not use every step.

## Genes
recJ (HBDW_29160): (GenBank) single-stranded-DNA-specific exonuclease RecJ [K07462; EC 3.1.-.-]
ssb (HBDW_40420): (GenBank) single-stranded DNA-binding protein [K03111]
recO (HBDW_18140): (GenBank) DNA repair protein RecO [K03584]
recR (HBDW_37810): (GenBank) recombination mediator RecR [K06187]
recA (HBDW_06370): (GenBank) recombinase RecA [K03553]
polA (HBDW_04350): (GenBank) DNA polymerase I [K02335; EC 2.7.7.7]
ruvA (HBDW_03960): (GenBank) Holliday junction branch migration protein RuvA [K03550]
ruvB (HBDW_03970): (GenBank) Holliday junction branch migration DNA helicase RuvB [K03551; EC 5.6.2.4]
ruvC (HBDW_03940): (GenBank) crossover junction endodeoxyribonuclease RuvC [K01159; EC 3.1.21.10]
recG (HBDW_10740): (GenBank) ATP-dependent DNA helicase RecG [K03655; EC 5.6.2.4]
dnaE (HBDW_36800): (GenBank) DNA polymerase III subunit alpha [K02337; EC 2.7.7.7]
dnaN (HBDW_00020): (GenBank) DNA polymerase III subunit beta [K02338; EC 2.7.7.7]
HBDW_37840: DNA polymerase III subunit gamma/tau [K02343; EC 2.7.7.7]
holA (HBDW_05710): (GenBank) DNA polymerase III subunit delta [K02340; EC 2.7.7.7]
HBDW_27780: DNA polymerase III subunit delta' [K02341; EC 2.7.7.7]
dnaQ (HBDW_35500): (GenBank) DNA polymerase III subunit epsilon [K02342; EC 2.7.7.7]
HBDW_13470: DNA polymerase III subunit chi [K02339; EC 2.7.7.7]
HBDW_45000: primosomal protein N' [K04066; EC 5.6.2.4]
HBDW_20110: hypothetical protein [K02686]

The pathway described above: Homologous recombination - Herbaspirillum sp. DW155
KEGG pathway hew03440
Class: Genetic Information Processing > Replication and repair

Homologous recombination (HR) is essential for the accurate repair of DNA double-strand breaks (DSBs), potentially lethal lesions. HR takes place in the late S-G2 phase of the cell cycle and involves the generation of a single-stranded region of DNA, followed by strand invasion, formation of a Holliday junction, DNA synthesis using the intact strand as a template, branch migration and resolution. It is investigated that RecA/Rad51 family proteins play a central role. The breast cancer susceptibility protein Brca2 and the RecQ helicase BLM (Bloom syndrome mutated) are tumor suppressors that maintain genome integrity, at least in part, through HR.
